AGORA2 Escherichia coli P0305260 7: Tyrosine metabolism
Organism: Escherichia coli P0305260 7
6 reactions and 7 genes.

1. Arogenate dehydrogenase (NAD+), EC 1.3.1.43
   L-Arogenate + NAD+ <=> CO2 + NADH + L-tyrosine  (cytosol)
   Genes: 1116081.3.2771_10_23.peg
   MetaNetX MNXR7251

2. 2-iminoacetate synthase
   S-Adenosyl-L-methionine + NADPH + L-tyrosine <=> 5-Deoxyadenosine + H+ + Iminoglycine + L-methionine + NADP+ + p-Cresol  (cytosol)
   Genes: 1116081.3.4236.peg

3. Tyrosine Transaminase, EC 2.6.1.1, 2.6.1.5, 2.6.1.57, 2.6.1.9
   2-Oxoglutarate + L-tyrosine <=> 3-(4-hydroxyphenyl)pyruvate + L-glutamate  (cytosol)
   Genes: 1116081.3.2175_20.peg or 1116081.3.4302_16.peg or 1116081.3.981_21.peg
   KEGG R00734; MetaNetX MNXR105000

4. 4-Hydroxyphenylpyruvate:Oxygen Oxidoreductase, EC 1.13.11.27
   3-(4-hydroxyphenyl)pyruvate + O2 => CO2 + homogentisate  (cytosol)
   Genes: ECP03052607_RS22815
   Rhea 16192; KEGG R02521; MetaNetX MNXR94843

5. prephenate dehydrogenase, EC 1.3.1.12
   NAD+ + Prephenate => 3-(4-hydroxyphenyl)pyruvate + CO2 + NADH  (cytosol)
   Genes: 1116081.3.2771_10_23.peg
   MetaNetX MNXR4402

6. PrephenateNADP+ oxidoreductase(decarboxylating), EC 1.3.1.13
   NADP+ + Prephenate => 3-(4-hydroxyphenyl)pyruvate + CO2 + NADPH  (cytosol)
   Genes: ECP03052607_RS14280
   MetaNetX MNXR4403